Geraniol degradation in Lactobacillus crispatus
Subsystem of Lactobacillus crispatus EM-LC1 (Tjmoutinho/Lactobacillus), a genome-scale metabolic model of Lactobacillus crispatus. It holds 3 reactions and 1 gene.
The model file names no subsystems; reactions are grouped by the subsystem or pathway that their identifiers have in BiGG, VMH, KEGG or MetaCyc, so a group may be only a fragment of its pathway.

1. rxn07875 (rxn07875_c), EC 1.2.1.-, 1.2.1.86
   H2O + NAD + Geranial <=> NADH + 2 H+ + Geranic acid  (cytosol)
   Genes: 1328863_._3_._peg_._1033

2. rxn07876 (rxn07876_c), EC 1.2.1.-
   H2O + NAD + (R)-(+)-Citronellal <=> NADH + 2 H+ + Citronellate  (cytosol)
   Genes: 1328863_._3_._peg_._1033

3. rxn07885 (rxn07885_c), EC 1.2.1.-
   H2O + NAD + (S)-(-)-Citronellal <=> NADH + 2 H+ + Citronellate  (cytosol)
   Genes: 1328863_._3_._peg_._1033